AGORA2 Aeromonas hydrophila SNUFPC A8: Taurine and hypotaurine metabolism
Organism: Aeromonas hydrophila SNUFPC A8
3 reactions and 5 genes.

reaction | equation | compartment | EC | gene rule | PMID
3-Sulfoalanine Carboxy-Lyase | L-cysteate(1-) + H+ => CO2 + Taurine | cytosol | 4.1.1.15, 4.1.1.29 | WP_017409891.1 | -
L-arginine:taurine amidinotransferase | L-arginine + Taurine <=> Ornithine + Taurocyamine | cytosol | - | WP_026080253.1 or AH8_RS0107960 or AH8_RS0116920 | -
Hypotaurine:NAD+ Oxidoreductase | H2O + Hypotaurine + NAD+ <=> H+ + NADH + Taurine | cytosol | - | WP_017410503.1 | -

Genes: WP_017409891.1, WP_026080253.1, AH8_RS0107960, AH8_RS0116920, WP_017410503.1